Carotenoid biosynthesis in Comamonas testosteroni (strain CNB-2)
Subsystem of Path2Models BMID000000141217, a genome-scale metabolic model of Comamonas testosteroni (strain CNB-2). It holds 3 reactions and 1 gene.
The model assigns no subsystems; reactions are grouped by the KEGG pathway of their KEGG reaction, so a group may be only a fragment of its pathway. Arrows are two-way because the pipeline did not curate directions.

1. Geranylgeranyl-diphosphate:geranylgeranyl-diphosphate geranylgeranyltransferase (MNXR57020_i), EC 2.5.1.32, 2.5.1.99
   2 Geranylgeranyl diphosphate <-> diphosphate(3-) + (1R,2R,3R)-prephytoene diphosphate  (intracellular)
   Genes: CtCNB1_1246

2. prephytoene diphosphate:geranylgeranyl-diphosphate geranylgeranyltransferase (MNXR15602_i), EC 2.5.1.32
   diphosphate(3-) + 15-cis-phytoene <-> (1R,2R,3R)-prephytoene diphosphate  (intracellular)
   Genes: CtCNB1_1246

3. prephytoene diphosphate:geranylgeranyl-diphosphate geranylgeranyltransferase (MNXR8603_i), EC 2.5.1.32, 2.5.1.99
   diphosphate(3-) + all-trans-phytoene <-> (1R,2R,3R)-prephytoene diphosphate  (intracellular)
   Genes: CtCNB1_1246